Pathway: Peroxisome - Arthrobacter sp. Helios
KEGG pathway artl04146
Organism: Arthrobacter sp. Helios (Prokaryotes > Bacteria > Actinomycetota > Arthrobacter)
Projected from a reference pathway through KEGG orthologs, so not all of it need apply to this organism.
Only part of this genome's gene assignments is listed here.
Class: Cellular Processes > Transport and catabolism

Peroxisomes are essential organelles that play a key role in redox signalling and lipid homeostasis. They contribute to many crucial metabolic processes such as fatty acid oxidation, biosynthesis of ether lipids and free radical detoxification. The biogenesis of peroxisomes starts with the early peroxins PEX3, PEX16 and PEX19 and proceeds via several steps. The import of membrane proteins into peroxisomes needs PEX19 for recognition, targeting and insertion via docking at PEX3. Matrix proteins in the cytosol are recognized by peroxisomal targeting signals (PTS) and transported to the docking complex at the peroxisomal membrane. Peroxisomes' deficiencies lead to severe and often fatal inherited peroxisomal disorders (PD). PDs are usually classified in two groups. The first group is disorders of peroxisome biogenesis which include Zellweger syndrome, and the second group is single peroxisomal enzyme deficiencies.

## Genes
* ArtHe_02450: AMP-dependent synthetase/ligase [K01897; EC 6.2.1.3]
* nudC (ArtHe_09625): NAD+ diphosphatase [K03426; EC 3.6.1.22]
